# Cardiolipin Biosynthesis CL(8:0/i-16:0/a-21:0/a-25:0) (SMP0438165)

Organism: Homo sapiens
Category: Metabolite Pathway / Metabolic

## Summary
Cardiolipin (CL) is an important component of the inner mitochondrial membrane where it constitutes about 20% of the total lipid composition. It is essential for the optimal function of numerous enzymes that are involved in mitochondrial energy metabolism (Wikipedia). Cardiolipin biosynthesis occurs mainly in the mitochondria, but there also exists an alternative synthesis route for CDP-diacylglycerol that takes place in the endoplasmic reticulum. This second route may supplement this pathway. All membrane-localized enzymes are coloured dark green in the image. First, dihydroxyacetone phosphate (or glycerone phosphate) from glycolysis is used by the cytosolic enzyme glycerol-3-phosphate dehydrogenase [NAD(+)] to synthesize sn-glycerol 3-phosphate. Second, the mitochondrial outer membrane enzyme glycerol-3-phosphate acyltransferase esterifies an acyl-group to the sn-1 position of sn-glycerol 3-phosphate to form 1-acyl-sn-glycerol 3-phosphate (lysophosphatidic acid or LPA). Third, the enzyme 1-acyl-sn-glycerol-3-phosphate acyltransferase converts LPA into phosphatidic acid (PA or 1,2-diacyl-sn-glycerol 3-phosphate) by esterifying an acyl-group to the sn-2 position of the glycerol backbone. PA is then transferred to the inner mitochondrial membrane to continue cardiolipin synthesis. Fourth, magnesium-dependent phosphatidate cytidylyltransferase catalyzes the conversion of PA into CDP-diacylglycerol. Fifth, CDP-diacylglycerol--glycerol-3-phosphate 3-phosphatidyltransferase synthesizes phosphatidylglycerophosphate (PGP). Sixth, phosphatidylglycerophosphatase and protein-tyrosine phosphatase dephosphorylates PGP to form phosphatidylglycerol (PG). Last, cardiolipin synthase catalyzes the synthesis of cardiolipin by transferring a phosphatidyl group from a second CDP-diacylglycerol to PG. It requires a divalent metal cation cofactor.

## References
PMID 16678169, PMID 21173190, PMID 22409430, PMID 16460752, PMID 24549054, PMID 7772607, PMID 14702039, PMID 17974005